# Cardiolipin Biosynthesis CL(16:1(9Z)/18:0/20:4(5Z,8Z,11Z,14Z)/20:4(5Z,8Z,11Z,14Z)) (SMP0098813, PW099836)

Organism: Drosophila melanogaster
Category: Metabolite Pathway / Metabolic

## Description
Cardiolipin (CL) is an important component of the inner mitochondrial membrane where it constitutes about 20% of the total lipid composition. It is essential for the optimal function of numerous enzymes that are involved in mitochondrial energy metabolism (Wikipedia). Cardiolipin biosynthesis occurs mainly in the mitochondria, but there also exists an alternative synthesis route for CDP-diacylglycerol that takes place in the endoplasmic reticulum. This second route may supplement this pathway. All membrane-localized enzymes are coloured dark green in the image. First, dihydroxyacetone phosphate (or glycerone phosphate) from glycolysis is used by the cytosolic enzyme glycerol-3-phosphate dehydrogenase [NAD(+)] to synthesize sn-glycerol 3-phosphate. Second, the mitochondrial outer membrane enzyme glycerol-3-phosphate acyltransferase esterifies an acyl-group to the sn-1 position of sn-glycerol 3-phosphate to form 1-acyl-sn-glycerol 3-phosphate (lysophosphatidic acid or LPA). Third, the enzyme 1-acyl-sn-glycerol-3-phosphate acyltransferase converts LPA into phosphatidic acid (PA or 1,2-diacyl-sn-glycerol 3-phosphate) by esterifying an acyl-group to the sn-2 position of the glycerol backbone. PA is then transferred to the inner mitochondrial membrane to continue cardiolipin synthesis. Fourth, magnesium-dependent phosphatidate cytidylyltransferase catalyzes the conversion of PA into CDP-diacylglycerol. Fifth, CDP-diacylglycerol--glycerol-3-phosphate 3-phosphatidyltransferase synthesizes phosphatidylglycerophosphate (PGP). Sixth, phosphatidylglycerophosphatase and protein-tyrosine phosphatase dephosphorylates PGP to form phosphatidylglycerol (PG). Last, cardiolipin synthase catalyzes the synthesis of cardiolipin by transferring a phosphatidyl group from a second CDP-diacylglycerol to PG. It requires a divalent metal cation cofactor.

## Reactions and transport
1. NADH + Dihydroxyacetone phosphate + Hydrogen Ion => NAD + Glycerol 3-phosphate; catalyst: Glycerol-3-phosphate dehydrogenase [NAD(+)], cytoplasmic (Gpdh)
2. Palmitoleyl-CoA + Glycerol 3-phosphate => Coenzyme A + LPA(16:1(9Z)/0:0); catalyst: BcDNA.GH07066 (mino)
3. Stearoyl-CoA + LPA(16:1(9Z)/0:0) => Coenzyme A + PA(16:1(9Z)/18:0); catalyst: 1-acyl-sn-glycerol-3-phosphate acyltransferase (Agpat1)
4. Transport: PA(16:1(9Z)/18:0) [Mitochondrial Outer Membrane] => PA(16:1(9Z)/18:0) [Mitochondrial Inner Membrane]
5. PA(16:1(9Z)/18:0) + Cytidine triphosphate => Pyrophosphate + CDP-DG(16:1(9Z)/18:0); catalyst: Phosphatidate cytidylyltransferase (CdsA-RA); EC 2.7.7.41
6. CDP-DG(16:1(9Z)/18:0) + Glycerol 3-phosphate => PGP(16:1(9Z)/18:0) + Cytidine monophosphate; catalyst: CDP-diacylglycerol--glycerol-3-phosphate 3-phosphatidyltransferase (PL D); EC 2.7.8.5
7. PGP(16:1(9Z)/18:0) + Water => PG(16:1(9Z)/18:0) + Phosphate; catalyst: Phosphatidylglycerophosphatase and protein-tyrosine phosphatase 1 (PTPMT1)
8. PG(16:1(9Z)/18:0) + CDP-DG(20:4(5Z,8Z,11Z,14Z)/20:4(5Z,8Z,11Z,14Z)) => Cytidine monophosphate + CL(16:1(9Z)/18:0/20:4(5Z,8Z,11Z,14Z)/20:4(5Z,8Z,11Z,14Z)); catalyst: Probable cardiolipin synthase (CMP-forming) (CLS)

## Linked pathways
Glycolysis via Dihydroxyacetone phosphate

## Proteins
Phosphatidate cytidylyltransferase (CdsA-RA, B6IDT4); BcDNA.GH07066 (mino, Q9Y137); 1-acyl-sn-glycerol-3-phosphate acyltransferase (Agpat1, Q9VYJ4); Glycerol-3-phosphate dehydrogenase [NAD(+)], cytoplasmic (Gpdh, Q9VML0); CDP-diacylglycerol--glycerol-3-phosphate 3-phosphatidyltransferase (PL D, Q9VE36); Phosphatidylglycerophosphatase and protein-tyrosine phosphatase 1 (PTPMT1, Q9VCI6); Probable cardiolipin synthase (CMP-forming) (CLS, Q9VBN4)

## Metabolites
CDP-DG(16:1(9Z)/18:0); CDP-DG(20:4(5Z,8Z,11Z,14Z)/20:4(5Z,8Z,11Z,14Z)); CL(16:1(9Z)/18:0/20:4(5Z,8Z,11Z,14Z)/20:4(5Z,8Z,11Z,14Z)); Coenzyme A; Cytidine monophosphate; Cytidine triphosphate; Dihydroxyacetone phosphate; Glycerol 3-phosphate; Hydrogen Ion; LPA(16:1(9Z)/0:0); NAD; NADH; PA(16:1(9Z)/18:0); PG(16:1(9Z)/18:0); PGP(16:1(9Z)/18:0); Palmitoleyl-CoA; Phosphate; Pyrophosphate; Stearoyl-CoA; Water

## References
PMID 21676256, PMID 22409430, PMID 21985965, PMID 10731132, PMID 12537568, PMID 12537572